Exchange/demand reaction in Enterococcus faecalis 19116
Subsystem of AGORA2 Enterococcus faecalis 19116, a genome-scale metabolic model of Enterococcus faecalis 19116, version 2.01. It holds 180 reactions and 125 genes.

- ATP + H2O -> ADP + H+ + phosphate in the cytosol. Demand for ATP, Cytosolic, no gene assigned.
- -> DNA replication in the cytosol. DNA replication, encoded by Q9K_RS17290 and Q9K_RS06575 and Q9K_RS17350 and (Q9K_RS09100 or Q9K_RS14905 or Q9K_RS09150 or Q9K_RS0102915) and (Q9K_RS16340 or Q9K_RS05520 or Q9K_RS10960) and Q9K_RS14940 and (Q9K_RS18485 or Q9K_RS17810) and Q9K_RS17655 and Q9K_RS10255 and Q9K_RS07955 and Q9K_RS14920 and Q9K_RS10250 and Q9K_RS07865 and Q9K_RS17210 and Q9K_RS14915 and Q9K_RS17650 and Q9K_RS12600 and unknown gene and Q9K_RS17295 and Q9K_RS12725 and unknown gene and Q9K_RS14935 and Q9K_RS11850.
- -> Protein biosynthesis in the cytosol. Protein biosynthesis, encoded by Q9K_RS11490 and (Q9K_RS05990 or Q9K_RS07485) and Q9K_RS14200 and Q9K_RS04730 and Q9K_RS15815 and Q9K_RS14215 and Q9K_RS13950 and Q9K_RS06675 and (Q9K_RS09585 or Q9K_RS11870 or Q9K_RS04340 or Q9K_RS09365) and Q9K_RS14725 and Q9K_RS10275 and Q9K_RS08055 and Q9K_RS11110 and Q9K_RS16840 and Q9K_RS12840 and (Q9K_RS12255 or Q9K_RS07720 or Q9K_RS09595 or Q9K_RS08045) and Q9K_RS10270 and Q9K_RS14195 and Q9K_RS12160 and Q9K_RS14165 and Q9K_RS14210 and Q9K_RS12610 and Q9K_RS14900 and Q9K_RS13975 and Q9K_RS14175 and Q9K_RS14910 and Q9K_RS14280 and Q9K_RS14125 and Q9K_RS15540 and Q9K_RS14190 and Q9K_RS07650 and Q9K_RS11185 and Q9K_RS10265 and Q9K_RS15545 and Q9K_RS06210 and Q9K_RS14220 and Q9K_RS04735 and Q9K_RS14250 and Q9K_RS06355 and Q9K_RS06560 and Q9K_RS11480 and Q9K_RS14185 and Q9K_RS10635 and unknown gene and Q9K_RS13415 and Q9K_RS14225 and Q9K_RS06390 and Q9K_RS14890 and Q9K_RS07655 and Q9K_RS11650 and Q9K_RS06385 and Q9K_RS14155 and Q9K_RS14245 and Q9K_RS03745 and Q9K_RS12865 and Q9K_RS06430 and Q9K_RS14160 and Q9K_RS14275 and Q9K_RS14120 and Q9K_RS07660 and Q9K_RS12165 and Q9K_RS11115 and Q9K_RS14230 and Q9K_RS14735 and Q9K_RS14240 and (Q9K_RS09800 or Q9K_RS03955) and Q9K_RS14205 and Q9K_RS12645 and Q9K_RS14110 and Q9K_RS14945 and (Q9K_RS14500 or Q9K_RS15160) and (Q9K_RS14180 or Q9K_RS12260 or Q9K_RS09580) and Q9K_RS14170 and Q9K_RS14150 and Q9K_RS14130 and Q9K_RS04415 and Q9K_RS14235.
- -> RNA transcription in the cytosol. RNA transcription, encoded by Q9K_RS15925 and Q9K_RS04420 and Q9K_RS14950 and unknown genes and Q9K_RS16290 and Q9K_RS12720 and Q9K_RS12130 and Q9K_RS15920 and Q9K_RS14115 and Q9K_RS12135 and Q9K_RS17385 and Q9K_RS17215.
Boundary reactions, cytosol, leaves the system: 2-(Hydroxymethyl)phenol; 4-Hydroxy-benzyl alcohol; 5-deoxyribose; 5-Methylthio-D-ribose; glycolaldehyde; Hydroquinone; Sodium; teichuronic acid (GlcA + GalNac, 45 repeating unit).
Boundary reactions, cytosol, both ways: 4,5-dihydroxy-2,3-pentanedione; Produced biomass; Peptidoglycan polymer (n-1 subunits).
Boundary reactions, extracellular space, both ways: 1,5-Diaminopentane; 2-Oxobutanoate; L-dopa; 4-Aminobenzoate; 4-Amino-5-hydroxymethyl-2-methylpyrimidine; 5-Fluorouracil; 5-Methyltetrahydrofolate; 7-Aminoclonazepam; Acetate; Acetaldehyde; N-acetyl-D-glucosamine; (R)-Acetoin; Adenine; Adenosine; Adenosylcobalamin; L-alanine; L-alanyl-L-aspartate; L-alanyl-L-glutamine; L-alanyl-L-glutamate; L-alanylglycine; L-alanyl-L-histidine; L-alanyl-L-leucine; L-alanyl-L-threonine; Allantoin; 7-Amino Nitrozepam; L-arabinose; Arbutin; L-arginine; Arsenobetaine; L-asparagine; L-aspartate; (R)-3-hydroxybutyrate; Biotin; calcium(2+); Cob(I)alamin; Cob(II)alamin; Cadmium; cellobiose; L-cysteinylglycine; Chloramphenicol; Choline; Choline sulfate; Citrate; Chloride; Carbon dioxide; Co2+; L-Carnitine; cytosine; crotonobetaine; Cu2+; L-cysteine; Clonazepam; Gemcitabine; 2,2-Difluorodeoxyuridine; Dopamine; 2-deoxy-D-ribose; Ethanolamine; Ethanol; 5-Fluorocytosine; Fe2+; Fe3+; Ferrichrome; Folate; Formate; D-Fructose; D-Galactose; galactitol; D-Glucosamine; gamma-butyrobetaine; D-glucose; D-gluconate; L-glutamine; L-glutamate; Glycine; Glycyl-L-asparagine; Glycyl-L-aspartate; glycine betaine; Glycerol; Gly-Cys; Glycyl-L-glutamine; Glycyl-L-glutamate; Glycylleucine; Glycyl-L-methionine; Glycylphenylalanine; Glycylproline; Glycyl-L-tyrosine; Guanine; proton; Water; Hydrogen sulfide; Hg2+; L-histidine; Hypoxanthine; L-isoleucine; potassium; Kestose (2 fru, 1 glc inulin-type fructo-oligosaccharide); Kestopentaose (4 fru, 1 glc inulin-type fructo-oligosaccharide); Kestotetraose (3 fru, 1 glc inulin-type fructo-oligosaccharide); L-lactate; Lactose; L-leucine; L-lysine; L-malate; Maltose; Maltohexaose; maltotriose; D-Mannose; D-Methionine; L-methionine; L-methionyl-L-alanine; L-methionine-R-sulfoxide; L-Methionine Sulfoxide; magnesium; Mn2+; D-Mannitol; Menaquinone 7; Menaquinone 8; Sodium; Nicotinate; Nitrosochloramphenicol; Ammonium; NMN; Nitrite; Nitrate; Nitrazepam, Benzalin, Neozepam; O2; Ornithine; Lead; L-phenylalanine; Protoheme; hydrogenphosphate; (R)-Pantothenate; Diphosphate; L-proline; Putrescine; Pyridoxamine; Pyridoxal; Pyridoxine; Pyruvate; Ubiquinone-8; R406; R788 (Fostamatinib); D-ribose; Riboflavin; Salicin; D-glucitol; L-serine; sulfate; Spermidine; Succinate.
Boundary reactions, extracellular space, both ways: Sucrose; 5,6,7,8-Tetrahydrofolate; Thiamin; L-threonine; trimethylamine; Trimethylamine N-oxide; Trehalose; L-tryptophan; Tyramine; L-tyrosine; uracil; Urea; L-valine; Xanthine; Zinc.